One subsystem of Results_151015_negative_control_0.25_iMM904_NADcorrected_1127_FTHFLm_g_m_n_c (tlawrence3/Tasmanian-Devil), a genome-scale metabolic model of Saccharomyces cerevisiae S288C: 4 reactions and 4 genes.
The model file names no subsystems; reactions are grouped by the subsystem or pathway that their identifiers have in BiGG, VMH, KEGG or MetaCyc, so a group may be only a fragment of its pathway.

reaction | equation | compartment | EC | gene rule | PMID
Fatty acyl CoA synthase  n C80CoA   lumped reaction | Acetyl_CoA + 3 Malonyl_CoA => 3 CO2 + 3 Coenzyme_A + Octanoyl CoA n C80CoA | cytosol | 2.3.1.86 | ACB1 [YGR037C] and ACC1 [YNR016C] and (FAS1 [YKL182W] and FAS2 [YPL231W]) | -
Fatty acyl CoA synthase  n C100CoA | Malonyl_CoA + Octanoyl CoA n C80CoA => CO2 + Coenzyme_A + Decanoyl CoA n C100CoA | cytosol | 2.3.1.86 | ACB1 [YGR037C] and ACC1 [YNR016C] and (FAS1 [YKL182W] and FAS2 [YPL231W]) | -
Fatty acyl CoA synthase  n C120CoA | Decanoyl CoA n C100CoA + Malonyl_CoA => CO2 + Coenzyme_A + Dodecanoyl CoA n C120CoA | cytosol | 2.3.1.86 | ACB1 [YGR037C] and ACC1 [YNR016C] and (FAS1 [YKL182W] and FAS2 [YPL231W]) | -
Fatty acyl CoA synthase  n C140CoA | Dodecanoyl CoA n C120CoA + Malonyl_CoA => CO2 + Coenzyme_A + Tetradecanoyl CoA n C140CoA | cytosol | 2.3.1.86 | ACB1 [YGR037C] and ACC1 [YNR016C] and (FAS1 [YKL182W] and FAS2 [YPL231W]) | -

Genes: ACB1, ACC1, FAS1, FAS2

Subsystem: Fatty acid elongation